A KEGG organism pathway
Organism: Mirounga leonina (Southern elephant seal) (Eukaryotes > Animals > Mammals > Carnivora) (part 5 of 15)
Derived from the reference map by orthology, which does not show that the pathway is active here.

[Reaction sequence 46]
5. (GlcNAc)2 (Man)8 (Asn)1 <=> (GlcNAc)2 (Man)5 (Asn)1. G10694 + 3 H2O <=> G00012 + 3 D-Mannose (R12479, EC 3.2.1.113). Catalysed by mannosyl-oligosaccharide alpha-1,2-mannosidase: MAN1A2 (118000469), MAN1A1 (118000625), MAN1C1 (118019859).

[Reaction sequence 47 (genes listed for only part of it)]
1. Keratan sulfate <=> (Gal)2 (GlcNAc)2 (S)3. Reaction R07805. No gene is listed for this step.
2. (Gal)2 (GlcNAc)2 (S)3 <=> (Gal)2 (GlcNAc)2 (S)2. G01945 + H2O <=> G01977 + Sulfate (R07806, EC 3.1.6.4). Catalysed by N-acetylgalactosamine-6-sulfatase: GALNS (118023463).
3. (Gal)2 (GlcNAc)2 (S)2 <=> (Gal)1 (GlcNAc)2 (S)2. G01977 + H2O <=> G13073 + D-Galactose (R07807, EC 3.2.1.23). Catalysed by beta-galactosidase: GLB1 (118001485).
4. (Gal)1 (GlcNAc)2 (S)2 <=> (Gal)1 (GlcNAc)2 (S)1. G13073 + H2O <=> G13074 + Sulfate (R07808, EC 3.1.6.14). Catalysed by N-acetylglucosamine-6-sulfatase: GNS.
5. (Gal)1 (GlcNAc)2 (S)1 <=> (Gal)1 (GlcNAc)1 (S)1. G13074 + H2O <=> G01391 + N-Acetyl-D-glucosamine (R07809, EC 3.2.1.52). Catalysed by hexosaminidase: HEXA (118003676), HEXB (118017134).
* Alternative to steps 4-5: (Gal)1 (GlcNAc)2 (S)2 <=> (Gal)1 (GlcNAc)1 (S)1. G13073 + H2O <=> G01391 + N-Acetyl-D-glucosamine 6-sulfate (R07810, EC 3.2.1.52). Catalysed by hexosaminidase: HEXA, HEXB.

[Reaction sequence 48]
1. GTP <=> (8S)-3',8-Cyclo-7,8-dihydroguanosine 5'-triphosphate. GTP + S-Adenosyl-L-methionine + Reduced acceptor <=> (8S)-3',8-Cyclo-7,8-dihydroguanosine 5'-triphosphate + 5'-Deoxyadenosine + L-Methionine + Acceptor (R09394, EC 4.1.99.22). Catalysed by GTP 3',8-cyclase / cyclic pyranopterin monophosphate synthase: MOCS1 (118001228).
2. (8S)-3',8-Cyclo-7,8-dihydroguanosine 5'-triphosphate <=> Precursor Z. (8S)-3',8-Cyclo-7,8-dihydroguanosine 5'-triphosphate + H2O <=> Precursor Z + Diphosphate (R11372, EC 4.6.1.17). Catalysed by GTP 3',8-cyclase / cyclic pyranopterin monophosphate synthase: MOCS1.
3. Precursor Z <=> Molybdopterin. Precursor Z + 2 Thiocarboxy-[sulfur-carrier protein] <=> Molybdopterin + 2 Sulfur-carrier protein (R09395, EC 2.8.1.12). Catalysed by molybdopterin synthase catalytic subunit: 118006812.
4. Molybdopterin <=> Adenylated molybdopterin. ATP + Molybdopterin <=> Diphosphate + Adenylated molybdopterin (R09726, EC 2.7.7.75). Catalysed by gephyrin: GPHN (118002432).
5. Adenylated molybdopterin <=> Molybdoenzyme molybdenum cofactor. Adenylated molybdopterin + Molybdate <=> Molybdoenzyme molybdenum cofactor + AMP + H2O (R09735, EC 2.10.1.1). Catalysed by gephyrin: GPHN.

[Reaction sequence 49]
1. GMP <=> Guanosine. GMP + H2O <=> Guanosine + Orthophosphate (R01227, EC 3.1.3.5). Catalysed by 5'-nucleotidase: NT5M, NT5C1B, NT5DC4, NT5C1A, NT5C, NT5C2; 5'-nucleotidase: NT5E.
2. Guanosine <=> Guanine. Guanosine + Orthophosphate <=> Guanine + alpha-D-Ribose 1-phosphate (R02147, EC 2.4.2.1). Catalysed by purine-nucleoside phosphorylase: PNP; purine-nucleoside/S-methyl-5'-thioadenosine phosphorylase / adenosine deaminase: LACC1.
3. Guanine <=> Xanthine. Guanine + H2O <=> Xanthine + Ammonia (R01676, EC 3.5.4.3). Catalysed by guanine deaminase: GDA (118026294).
4. Xanthine <=> Urate. Reaction R02103 (XDH), as in step 7 of reaction sequence 17. Alternatively: Reaction R02107 (XDH), as in step 7 of reaction sequence 17.

[Reaction sequence 50 (genes listed for only part of it)]
1. UDP-N-acetyl-alpha-D-glucosamine <=> N-Acetyl-D-mannosamine. UDP-N-acetyl-alpha-D-glucosamine + H2O <=> N-Acetyl-D-mannosamine + UDP (R00414, EC 3.2.1.183). Catalysed by bifunctional UDP-N-acetylglucosamine 2-epimerase / N-acetylmannosamine kinase: GNE (118017947).
2. N-Acetyl-D-mannosamine <=> N-Acetyl-D-mannosamine 6-phosphate. ATP + N-Acetyl-D-mannosamine <=> ADP + N-Acetyl-D-mannosamine 6-phosphate (R02705, EC 2.7.1.60). Catalysed by bifunctional UDP-N-acetylglucosamine 2-epimerase / N-acetylmannosamine kinase: GNE.
3. N-Acetyl-D-mannosamine 6-phosphate <=> N-Acetylneuraminate 9-phosphate. N-Acetylneuraminate 9-phosphate + Orthophosphate <=> N-Acetyl-D-mannosamine 6-phosphate + Phosphoenolpyruvate + H2O (R04435, EC 2.5.1.56, 2.5.1.57). Catalysed by sialic acid synthase: NANS (118017911).
4. N-Acetylneuraminate 9-phosphate <=> N-Acetylneuraminate. N-Acetylneuraminate 9-phosphate + H2O <=> N-Acetylneuraminate + Orthophosphate (R01805, EC 3.1.3.29). Catalysed by N-acylneuraminate-9-phosphatase: NANP (118011158).
5. N-Acetylneuraminate <=> CMP-N-acetylneuraminate. CTP + N-Acetylneuraminate <=> Diphosphate + CMP-N-acetylneuraminate (R01117, EC 2.7.7.43). Catalysed by N-acylneuraminate/3-deoxy-D-glycero-D-galacto-nononate cytidylyltransferase: CMAS (118025583).
6. CMP-N-acetylneuraminate <=> CMP-N-glycoloylneuraminate. Reaction R01115. No gene is listed for this step.

[Reaction sequence 51]
1. L-Tyrosine <=> 3-Iodo-L-tyrosine. Hydroiodic acid + 3-Iodo-L-tyrosine <=> Iodine + L-Tyrosine (R03539, EC 1.11.1.8). Catalysed by thyroid peroxidase: 118007270, 118007322.
2. 3-Iodo-L-tyrosine <=> 3,5-Diiodo-L-tyrosine. Hydroiodic acid + 3,5-Diiodo-L-tyrosine <=> 3-Iodo-L-tyrosine + Iodine (R03973, EC 1.11.1.8). Catalysed by thyroid peroxidase: 118007270, 118007322.
3. 3,5-Diiodo-L-tyrosine <=> Triiodothyronine. 3-Iodo-L-tyrosine + 3,5-Diiodo-L-tyrosine + Hydrogen peroxide <=> Triiodothyronine + Dehydroalanine + 2 H2O (R03953, EC 1.11.1.8). Catalysed by thyroid peroxidase: 118007270, 118007322.
4. From the product of step 2: 3,5-Diiodo-L-tyrosine <=> Thyroxine. 2 3,5-Diiodo-L-tyrosine + Hydrogen peroxide <=> Thyroxine + Dehydroalanine + 2 H2O (R03208, EC 1.11.1.8). Catalysed by thyroid peroxidase: 118007270, 118007322.

[Reaction sequence 52]
1. L-Methionine <=> S-Adenosyl-L-methionine. Reaction R00177 (MAT2A, MAT2B, MAT1A), as in step 1 of reaction sequence 12.
2. S-Adenosyl-L-methionine <=> S-Adenosyl-L-homocysteine. S-Adenosyl-L-methionine + DNA cytosine <=> S-Adenosyl-L-homocysteine + 5-Methylcytosine in DNA (R04858, EC 2.1.1.37). Catalysed by DNA (cytosine-5)-methyltransferase 1: DNMT1 (118006055); DNA (cytosine-5)-methyltransferase 3: DNMT3A (118007659).
3. S-Adenosyl-L-homocysteine <=> L-Homocysteine. S-Adenosyl-L-homocysteine + H2O <=> Adenosine + L-Homocysteine (R00192, EC 3.13.2.1). Catalysed by adenosylhomocysteinase: 118010681, AHCY (118011396), AHCYL1 (118019024), AHCYL2 (118021071).
4. L-Serine + L-Homocysteine <=> L-Cystathionine. L-Serine + L-Homocysteine <=> L-Cystathionine + H2O (R01290, EC 4.2.1.22). Catalysed by cystathionine beta-synthase: CBS (118026969).

[Reaction sequence 53]
1. IMP <=> N6-(1,2-Dicarboxyethyl)-AMP. GTP + IMP + L-Aspartate <=> GDP + Orthophosphate + N6-(1,2-Dicarboxyethyl)-AMP (R01135, EC 6.3.4.4). Catalysed by adenylosuccinate synthase: ADSS1 (118002047), ADSS2 (118014559).
2. N6-(1,2-Dicarboxyethyl)-AMP <=> AMP. N6-(1,2-Dicarboxyethyl)-AMP <=> Fumarate + AMP (R01083, EC 4.3.2.2). Catalysed by adenylosuccinate lyase: ADSL.
3. AMP => ADP. ATP + AMP <=> 2 ADP (R00127, EC 2.7.4.3). Catalysed by adenylate kinase: AK7 (118002479), 118005619, AK8 (118017559), AK1 (118017646), AK5 (118019250), AK4 (118019313), AK2 (118019727); adenylate kinase: 117999191, AK6 (118016878); adenylate/nucleoside-diphosphate kinase: AK9. Alternatively: Nucleoside triphosphate + AMP <=> NDP + ADP (R00333, EC 2.7.4.10). Catalysed by nucleoside-triphosphate--adenylate kinase: AK3 (118026347).
4. ADP <=> ATP. ATP + NDP <=> ADP + Nucleoside triphosphate (R00331, EC 2.7.4.6). Catalysed by nucleoside-diphosphate kinase: NME6, NME7, 118021288, NME4, NME3, 118022560, NME2, NME1; adenylate/nucleoside-diphosphate kinase: AK9.

[Reaction sequence 54]
1. 1-Phosphatidyl-D-myo-inositol <=> 1-Phosphatidyl-1D-myo-inositol 4-phosphate. ATP + 1-Phosphatidyl-D-myo-inositol <=> ADP + 1-Phosphatidyl-1D-myo-inositol 4-phosphate (R03361, EC 2.7.1.67). Catalysed by phosphatidylinositol 4-kinase A: PI4KA (117999815); phosphatidylinositol 4-kinase type 2: PI4K2B (118010652), PI4K2A (118024561); phosphatidylinositol 4-kinase B: PI4KB (118000339).
2. 1-Phosphatidyl-1D-myo-inositol 4-phosphate <=> 1-Phosphatidyl-D-myo-inositol 4,5-bisphosphate. ATP + 1-Phosphatidyl-1D-myo-inositol 4-phosphate <=> ADP + 1-Phosphatidyl-D-myo-inositol 4,5-bisphosphate (R03469, EC 2.7.1.68). Catalysed by 1-phosphatidylinositol-4-phosphate 5-kinase: PIP5K1A (118000335), PIP5K1C (118005519), PIP5K1B (118026317); phosphatidylinositol-4-phosphate 5-kinase-like protein 1: PIP5KL1 (118018192).
3. 1-Phosphatidyl-D-myo-inositol 4,5-bisphosphate <=> D-myo-Inositol 1,4,5-trisphosphate. 1-Phosphatidyl-D-myo-inositol 4,5-bisphosphate + H2O <=> D-myo-Inositol 1,4,5-trisphosphate + 1,2-Diacyl-sn-glycerol (R03435, EC 3.1.4.11). Catalysed by phosphatidylinositol phospholipase C, gamma-1: PLCG1 (118011488); phosphatidylinositol phospholipase C, delta: PLCD1 (118001874), PLCD4 (118012040), PLCD3 (118025159); phosphatidylinositol phospholipase C, beta: PLCB2 (118003092), PLCB4 (118011244), PLCB1 (118011247), PLCB3 (118015997); phosphatidylinositol phospholipase C, gamma-2: PLCG2 (118023528); phosphatidylinositol phospholipase C, epsilon: PLCE1 (118023942); phosphatidylinositol phospholipase C, zeta: PLCZ1 (118025471); phosphatidylinositol phospholipase C, eta: PLCH1 (118005552), PLCH2 (118020089).
4. D-myo-Inositol 1,4,5-trisphosphate <=> 1D-myo-Inositol 1,3,4,5-tetrakisphosphate. ATP + D-myo-Inositol 1,4,5-trisphosphate <=> ADP + 1D-myo-Inositol 1,3,4,5-tetrakisphosphate (R03433, EC 2.7.1.127). Catalysed by 1D-myo-inositol-triphosphate 3-kinase: ITPKA (118003200), ITPKB (118013021), ITPKC (118022645).

[Reaction sequence 55]
1. 1D-myo-Inositol 1,3,4,5-tetrakisphosphate <=> 1D-myo-Inositol 1,3,4-trisphosphate. 1D-myo-Inositol 1,3,4,5-tetrakisphosphate + H2O <=> 1D-myo-Inositol 1,3,4-trisphosphate + Orthophosphate (R03430, EC 3.1.3.56). Catalysed by inositol polyphosphate 5-phosphatase INPP5A: INPP5A (117997970); inositol polyphosphate 5-phosphatase INPP5J/K: INPP5J (118018702), INPP5K (118025224).
2. 1D-myo-Inositol 1,3,4-trisphosphate <=> D-myo-Inositol 3,4-bisphosphate. 1D-myo-Inositol 1,3,4-trisphosphate + H2O <=> D-myo-Inositol 3,4-bisphosphate + Orthophosphate (R03427, EC 3.1.3.57). Catalysed by inositol polyphosphate 1-phosphatase: INPP1 (118012214).
3. D-myo-Inositol 3,4-bisphosphate <=> 1D-myo-Inositol 3-phosphate. D-myo-Inositol 3,4-bisphosphate + H2O <=> 1D-myo-Inositol 3-phosphate + Orthophosphate (R04372, EC 3.1.3.66). Catalysed by inositol polyphosphate-4-phosphatase: INPP4A (118008223), INPP4B (118022290).
4. 1D-myo-Inositol 3-phosphate <=> myo-Inositol. 1D-myo-Inositol 3-phosphate + H2O <=> myo-Inositol + Orthophosphate (R01187, EC 3.1.3.25). Catalysed by myo-inositol-1(or 4)-monophosphatase: IMPA1 (118014963), IMPA2 (118016461).

[Reaction sequence 56]
1. [Protein]-L-serine <=> (Xyl)1 (Ser)1. UDP-D-xylose + [Protein]-L-serine <=> UDP + G00154 (R05925, EC 2.4.2.26). Catalysed by protein xylosyltransferase: XYLT1 (118021868), XYLT2 (118024769).
2. (Xyl)1 (Ser)1 <=> (Gal)1 (Xyl)1 (Ser)1. UDP-D-galactose + G00154 <=> UDP + G00155 (R05926, EC 2.4.1.133). Catalysed by xylosylprotein 4-beta-galactosyltransferase: B4GALT7 (118016526).
3. (Gal)1 (Xyl)1 (Ser)1 <=> (Gal)2 (Xyl)1 (Ser)1. UDP-D-galactose + G00155 <=> UDP + G00156 (R05927, EC 2.4.1.134). Catalysed by galactosylxylosylprotein 3-beta-galactosyltransferase: B3GALT6 (118020133).
4. (Gal)2 (Xyl)1 (Ser)1 <=> (Gal)2 (GlcA)1 (Xyl)1 (Ser)1. UDP-D-glucuronate + G00156 <=> UDP + G00157 (R05928, EC 2.4.1.135). Catalysed by galactosylgalactosylxylosylprotein 3-beta-glucuronosyltransferase 3: B3GAT3 (118015942).

[Reaction sequence 57]
1. L-Tryptophan <=> 5-Hydroxy-L-tryptophan. Tetrahydrobiopterin + L-Tryptophan + Oxygen <=> 5-Hydroxy-L-tryptophan + Dihydrobiopterin + H2O (R01814, EC 1.14.16.4). Catalysed by tryptophan 5-monooxygenase: TPH1 (118004319), TPH2 (118008557).
2. 5-Hydroxy-L-tryptophan <=> Serotonin. 5-Hydroxy-L-tryptophan <=> Serotonin + CO2 (R02701, EC 4.1.1.28). Catalysed by aromatic-L-amino-acid/L-tryptophan decarboxylase: DDC.
3. Serotonin <=> N-Acetylserotonin. Acetyl-CoA + Serotonin <=> CoA + N-Acetylserotonin (R02911, EC 2.3.1.87). Catalysed by arylalkylamine N-acetyltransferase: AANAT (118024237).
4. N-Acetylserotonin <=> Melatonin. S-Adenosyl-L-methionine + N-Acetylserotonin <=> S-Adenosyl-L-homocysteine + Melatonin (R03130, EC 2.1.1.4). Catalysed by acetylserotonin O-methyltransferase: ASMT (118026672).

[Reaction sequence 58 (genes listed for only part of it)]
1. L-Histidine <=> Urocanate. L-Histidine <=> Urocanate + Ammonia (R01168, EC 4.3.1.3). Catalysed by histidine ammonia-lyase: HAL (117998861).
2. Urocanate <=> 4-Imidazolone-5-propanoate. 4-Imidazolone-5-propanoate <=> Urocanate + H2O (R02914, EC 4.2.1.49). Catalysed by urocanate hydratase: UROC1 (118005408).
3. 4-Imidazolone-5-propanoate <=> N-Formimino-L-glutamate. 4-Imidazolone-5-propanoate + H2O <=> N-Formimino-L-glutamate (R02288, EC 3.5.2.7). Catalysed by imidazolonepropionase: AMDHD1 (117998866).
4. N-Formimino-L-glutamate <=> N-Formyl-L-glutamate. Reaction R02286. No gene is listed for this step.
5. N-Formyl-L-glutamate <=> L-Glutamate. Reaction R00525. No gene is listed for this step.
* Alternative to steps 4-5: N-Formimino-L-glutamate <=> L-Glutamate. 5-Formiminotetrahydrofolate + L-Glutamate <=> Tetrahydrofolate + N-Formimino-L-glutamate (R02287, EC 2.1.2.5). Catalysed by glutamate formiminotransferase / formiminotetrahydrofolate cyclodeaminase: FTCD (118026937).

[Reaction sequence 59]
1. Glycine + Lipoylprotein <=> [Protein]-S8-aminomethyldihydrolipoyllysine + CO2 (R03425, EC 1.4.4.2). Catalysed by glycine cleavage system P protein (glycine dehydrogenase): GLDC (117999081).
2. [Protein]-S8-aminomethyldihydrolipoyllysine + Tetrahydrofolate <=> Dihydrolipoylprotein + 5,10-Methylenetetrahydrofolate + Ammonia (R04125, EC 2.1.2.10). Catalysed by glycine cleavage system T protein (aminomethyltransferase): AMT (118005667).
3. Dihydrolipoylprotein <=> Lipoylprotein. Dihydrolipoylprotein + NAD+ <=> Lipoylprotein + NADH + H+ (R03815, EC 1.8.1.4). Catalysed by dihydrolipoyl dehydrogenase: DLD.
4. From the substrate of step 2: Glycine + Tetrahydrofolate <=> Ammonia + 5,10-Methylenetetrahydrofolate. Glycine + Tetrahydrofolate + NAD+ <=> 5,10-Methylenetetrahydrofolate + Ammonia + CO2 + NADH + H+ (R01221, EC 1.4.1.27). Catalysed by glycine cleavage system P protein (glycine dehydrogenase): GLDC; dihydrolipoyl dehydrogenase: DLD; glycine cleavage system T protein (aminomethyltransferase): AMT; glycine cleavage system H protein: 118004509, 118009782, GCSH (118023536).

[Reaction sequence 60]
1. D-Galactose <=> alpha-D-Galactose (R10619, EC 5.1.3.3). Catalysed by aldose 1-epimerase: GALM (118007789).
2. alpha-D-Galactose <=> alpha-D-Galactose 1-phosphate. ATP + alpha-D-Galactose <=> ADP + alpha-D-Galactose 1-phosphate (R01092, EC 2.7.1.6). Catalysed by galactokinase: GALK1 (118024263).
3. alpha-D-Galactose 1-phosphate + UDP-glucose <=> UDP-alpha-D-galactose + D-Glucose 1-phosphate. UDP-glucose + alpha-D-Galactose 1-phosphate <=> D-Glucose 1-phosphate + UDP-alpha-D-galactose (R00955, EC 2.7.7.12). Catalysed by UDPglucose--hexose-1-phosphate uridylyltransferase: GALT (118017999).
4. UDP-alpha-D-galactose <=> UDP-glucose. UDP-glucose <=> UDP-alpha-D-galactose (R00291, EC 5.1.3.2). Catalysed by UDP-glucose 4-epimerase: GALE (118019885).

[Reaction sequence 61]
1. N-Acylsphingosine <=> Galactosylceramide. UDP-alpha-D-galactose + N-Acylsphingosine <=> UDP + Galactosylceramide (R01500, EC 2.4.1.47). Catalysed by ceramide galactosyltransferase: UGT8 (118027111).
2. Galactosylceramide <=> Sulfatide. 3'-Phosphoadenylyl sulfate + Galactosylceramide <=> Adenosine 3',5'-bisphosphate + Sulfatide (R04017, EC 2.8.2.11). Catalysed by galactosylceramide sulfotransferase: GAL3ST1 (118018701).
3. New starting compound: 1-Alkyl-2-acylglycerol <=> Galactosyl-1-alkyl-2-acylglycerol. 1-Alkyl-2-acylglycerol + UDP-alpha-D-galactose <=> Galactosyl-1-alkyl-2-acylglycerol + UDP (R10804, EC 2.4.1.47). Catalysed by ceramide galactosyltransferase: UGT8.
4. Galactosyl-1-alkyl-2-acylglycerol <=> Seminolipid. 3'-Phosphoadenylyl sulfate + Galactosyl-1-alkyl-2-acylglycerol <=> Adenosine 3',5'-bisphosphate + Seminolipid (R10805, EC 2.8.2.11). Catalysed by galactosylceramide sulfotransferase: GAL3ST1.

[Reaction sequence 62 (genes listed for only part of it)]
1. Dermatan sulfate <=> (GalNAc)2 (GlcA)1 (LIdoA)1 (S)3. Reaction R07820. No gene is listed for this step.
2. (GalNAc)2 (GlcA)1 (LIdoA)1 (S)3 <=> (GalNAc)2 (GlcA)1 (LIdoA)1 (S)2. G13041 + H2O <=> G13042 + Sulfate (R07821, EC 3.1.6.13). Catalysed by iduronate 2-sulfatase: IDS.
3. (GalNAc)2 (GlcA)1 (LIdoA)1 (S)2 <=> (GalNAc)2 (GlcA)1 (S)2. G13042 + H2O <=> G12336 + L-Iduronic acid (R07822, EC 3.2.1.76). Catalysed by L-iduronidase: IDUA.
4. (GalNAc)2 (GlcA)1 (S)2 <=> (GalNAc)2 (GlcA)1 (S)1. G12336 + H2O <=> G13043 + Sulfate (R07823, EC 3.1.6.12). Catalysed by arylsulfatase B: ARSB (118016931).
5. (GalNAc)2 (GlcA)1 (S)1 <=> DWA-2. G13043 + H2O <=> DWA-2 + N-Acetylgalactosamine (R07824, EC 3.2.1.35). Catalysed by hyaluronoglucosaminidase: 118005108, HYAL3 (118005305), HYAL4 (118021385), SPAM1 (118021386).

[Reaction sequence 63]
1. Acetyl-CoA <=> Malonyl-CoA. ATP + Acetyl-CoA + HCO3- <=> ADP + Orthophosphate + Malonyl-CoA (R00742, EC 6.4.1.2). Catalysed by acetyl-CoA carboxylase / biotin carboxylase 2: ACACB (118018582); acetyl-CoA carboxylase / biotin carboxylase 1: ACACA (118024650).
2. Malonyl-CoA <=> Malonyl-[acyl-carrier protein]. Malonyl-CoA + Acyl-carrier protein <=> CoA + Malonyl-[acyl-carrier protein] (R01626, EC 2.3.1.39, 2.3.1.85). Catalysed by [acyl-carrier-protein] S-malonyltransferase: MCAT (117998594); fatty acid synthase, animal type: FASN.
3. From the substrate of step 1: Acetyl-CoA <=> Acetyl-[acyl-carrier protein]. Acetyl-CoA + Acyl-carrier protein <=> CoA + Acetyl-[acyl-carrier protein] (R01624, EC 2.3.1.85). Catalysed by fatty acid synthase, animal type: FASN.
4. Acetyl-[acyl-carrier protein] + Malonyl-[acyl-carrier protein] <=> Acetoacetyl-[acp]. Reaction R04355 (FASN, OXSM), as in step 1 of reaction sequence 1.

[Reaction sequence 64]
1. sn-Glycerol 3-phosphate <=> 1-Acyl-sn-glycerol 3-phosphate. sn-Glycerol 3-phosphate + Acyl-CoA <=> 1-Acyl-sn-glycerol 3-phosphate + CoA (R00851, EC 2.3.1.15). Catalysed by glycerol-3-phosphate O-acyltransferase 1/2: GPAT2 (118007828), GPAM (118026219); glycerol-3-phosphate O-acyltransferase 3/4: GPAT4 (118009928), GPAT3 (118010375).
2. 1-Acyl-sn-glycerol 3-phosphate <=> Phosphatidate. Phosphatidate + CoA <=> 1-Acyl-sn-glycerol 3-phosphate + Acyl-CoA (R02241, EC 2.3.1.51). Catalysed by lysophosphatidate acyltransferase: AGPAT2 (118017515), AGPAT1 (118027307); lysocardiolipin and lysophospholipid acyltransferase: LCLAT1 (118007736); lysophospholipid acyltransferase 1/2: MBOAT1 (117997456), 118007297, 118007355; lysophosphatidic acid acyltransferase / lysophosphatidylinositol acyltransferase: 118001819, 118001936, AGPAT3 (118026961); lysophosphatidiate acyltransferase: AGPAT5 (118010109).
3. Phosphatidate <=> 1,2-Diacyl-sn-glycerol. Phosphatidate + H2O <=> 1,2-Diacyl-sn-glycerol + Orthophosphate (R02239, EC 3.1.3.4). Catalysed by phospholipid phosphatase: PLPP2 (118005337), PLPP1 (118016791), PLPP3 (118019368); phosphatidate phosphatase LPIN: LPIN2 (118004513), LPIN1 (118007600), LPIN3 (118011491).
4. 1,2-Diacyl-sn-glycerol <=> Triacylglycerol. Triacylglycerol + CoA <=> 1,2-Diacyl-sn-glycerol + Acyl-CoA (R02251, EC 2.3.1.20). Catalysed by diacylglycerol O-acyltransferase 1: DGAT1 (118015312); diacylglycerol O-acyltransferase 2: DGAT2 (118004222); 2-acylglycerol O-acyltransferase 3: MOGAT3 (117999241).

[Reaction sequence 65]
1. D-Fructose 6-phosphate <=> D-Glucosamine 6-phosphate. L-Glutamine + D-Fructose 6-phosphate <=> L-Glutamate + D-Glucosamine 6-phosphate (R00768, EC 2.6.1.16). Catalysed by glutamine---fructose-6-phosphate transaminase (isomerizing): GFPT1 (118008021), GFPT2 (118026505).
2. D-Glucosamine 6-phosphate <=> N-Acetyl-D-glucosamine 6-phosphate. Acetyl-CoA + D-Glucosamine 6-phosphate <=> CoA + N-Acetyl-D-glucosamine 6-phosphate (R02058, EC 2.3.1.4). Catalysed by glucosamine-phosphate N-acetyltransferase: GNPNAT1 (118002401).
3. N-Acetyl-D-glucosamine 6-phosphate <=> N-Acetyl-alpha-D-glucosamine 1-phosphate (R08193, EC 5.4.2.3). Catalysed by phosphoacetylglucosamine mutase: PGM3 (118001124).
4. N-Acetyl-alpha-D-glucosamine 1-phosphate <=> UDP-N-acetyl-alpha-D-glucosamine. UTP + N-Acetyl-alpha-D-glucosamine 1-phosphate <=> Diphosphate + UDP-N-acetyl-alpha-D-glucosamine (R00416, EC 2.7.7.23). Catalysed by UDP-N-acetylglucosamine/UDP-N-acetylgalactosamine diphosphorylase: 118014035, UAP1L1 (118017493).

[Reaction sequence 66]
1. L-Ornithine <=> L-Glutamate 5-semialdehyde. L-Ornithine + 2-Oxoglutarate <=> L-Glutamate 5-semialdehyde + L-Glutamate (R00667, EC 2.6.1.13). Catalysed by ornithine--oxo-acid transaminase: OAT (117997414).
2. L-Glutamate 5-semialdehyde <=> (S)-1-Pyrroline-5-carboxylate. L-Glutamate 5-semialdehyde <=> (S)-1-Pyrroline-5-carboxylate + H2O (R03314). Non-enzymatic.
3. (S)-1-Pyrroline-5-carboxylate <=> L-Proline. L-Proline + NAD+ <=> (S)-1-Pyrroline-5-carboxylate + NADH + H+ (R01248, EC 1.5.1.2). Catalysed by pyrroline-5-carboxylate reductase: PYCR2 (118013013), PYCR3 (118015278), PYCR1 (118024157). Alternatively: L-Proline + NADP+ <=> (S)-1-Pyrroline-5-carboxylate + NADPH + H+ (R01251, EC 1.5.1.2). Catalysed by pyrroline-5-carboxylate reductase: PYCR2, PYCR3, PYCR1.
4. L-Proline <=> (S)-1-Pyrroline-5-carboxylate. L-Proline + Quinone <=> (S)-1-Pyrroline-5-carboxylate + Hydroquinone (R01253, EC 1.5.5.2). Catalysed by proline dehydrogenase: 117999791.

[Reaction sequence 67]
1. C22970 <=> C22971. C22970 + H2O <=> C22971 + Hexadecanoic acid (R13398, EC 3.-.-.-). Catalysed by GPI inositol-deacylase: PGAP1 (118012185).
2. C22971 <=> C22963. C22971 + H2O <=> C22963 + Ethanolamine phosphate (R13399, EC 3.1.-.-). Catalysed by ethanolamine phosphate phosphodiesterase: MPPE1 (118026437).
3. C22963 <=> C22964. C22963 + H2O <=> C22964 + Unsaturated fatty acid (R13394, EC 3.1.1.-). Catalysed by post-GPI attachment to proteins factor 3: PGAP3 (118024845).
4. C22964 <=> C22965. C22964 + Stearoyl-CoA <=> C22965 + CoA (R13396, EC 2.3.1.-). Catalysed by post-GPI attachment to proteins factor 2: PGAP2 (118003866).

[Reaction sequence 68]
1. 3-Phospho-D-glycerate <=> 3-Phosphonooxypyruvate. 3-Phospho-D-glycerate + NAD+ <=> 3-Phosphonooxypyruvate + NADH + H+ (R01513, EC 1.1.1.95). Catalysed by D-3-phosphoglycerate dehydrogenase / 2-oxoglutarate reductase: PHGDH (118000456).
2. 3-Phosphonooxypyruvate <=> O-Phospho-L-serine. O-Phospho-L-serine + 2-Oxoglutarate <=> 3-Phosphonooxypyruvate + L-Glutamate (R04173, EC 2.6.1.52). Catalysed by phosphoserine aminotransferase: 118026262.
3. O-Phospho-L-serine <=> L-Serine. O-Phospho-L-serine + H2O <=> L-Serine + Orthophosphate (R00582, EC 3.1.3.3). Catalysed by phosphoserine phosphatase: PSPH (117999545).

[Reaction sequence 69]
1. L-Glutamate <=> 4-Aminobutanoate. L-Glutamate <=> 4-Aminobutanoate + CO2 (R00261, EC 4.1.1.15). Catalysed by glutamate decarboxylase: 118004722, GAD1 (118011811), GAD2 (118026564).
2. 4-Aminobutanoate <=> Succinate semialdehyde. 4-Aminobutanoate + 2-Oxoglutarate <=> Succinate semialdehyde + L-Glutamate (R01648, EC 2.6.1.19). Catalysed by 4-aminobutyrate aminotransferase / (S)-3-amino-2-methylpropionate transaminase: ABAT (118021813).
3. Succinate semialdehyde <=> Succinate. Succinate semialdehyde + NAD+ + H2O <=> Succinate + NADH + H+ (R00713, EC 1.2.1.24). Catalysed by succinate-semialdehyde dehydrogenase: ALDH5A1 (118027227).

[Reaction sequence 70]
1. Dimethylallyl diphosphate + Isopentenyl diphosphate <=> Geranyl diphosphate. Dimethylallyl diphosphate + Isopentenyl diphosphate <=> Diphosphate + Geranyl diphosphate (R01658, EC 2.5.1.1). Catalysed by farnesyl diphosphate synthase: FDPS (118013886), 118022280; geranylgeranyl diphosphate synthase, type III: GGPS1 (118012932).
2. Geranyl diphosphate + Isopentenyl diphosphate <=> trans,trans-Farnesyl diphosphate. Geranyl diphosphate + Isopentenyl diphosphate <=> Diphosphate + trans,trans-Farnesyl diphosphate (R02003, EC 2.5.1.10). Catalysed by farnesyl diphosphate synthase: FDPS, 118022280; geranylgeranyl diphosphate synthase, type III: GGPS1.
3. trans,trans-Farnesyl diphosphate + Isopentenyl diphosphate <=> Geranylgeranyl diphosphate. trans,trans-Farnesyl diphosphate + Isopentenyl diphosphate <=> Diphosphate + Geranylgeranyl diphosphate (R02061, EC 2.5.1.29). Catalysed by geranylgeranyl diphosphate synthase, type III: GGPS1.

[Reaction sequence 71]
1. 1D-myo-Inositol 1,3,4-trisphosphate <=> 1D-myo-Inositol 1,3,4,6-tetrakisphosphate. ATP + 1D-myo-Inositol 1,3,4-trisphosphate <=> ADP + 1D-myo-Inositol 1,3,4,6-tetrakisphosphate (R03429, EC 2.7.1.159). Catalysed by inositol-1,3,4-trisphosphate 5/6-kinase / inositol-tetrakisphosphate 1-kinase: ITPK1 (118002511).
2. 1D-myo-Inositol 1,3,4,6-tetrakisphosphate <=> 1D-myo-Inositol 1,3,4,5,6-pentakisphosphate. ATP + 1D-myo-Inositol 1,3,4,6-tetrakisphosphate <=> ADP + 1D-myo-Inositol 1,3,4,5,6-pentakisphosphate (R03478, EC 2.7.1.140). Catalysed by inositol-polyphosphate multikinase: 118019387, 118019865.
3. 1D-myo-Inositol 1,3,4,5,6-pentakisphosphate <=> Phytic acid. Phytic acid + ADP <=> 1D-myo-Inositol 1,3,4,5,6-pentakisphosphate + ATP (R05202, EC 2.7.1.158). Catalysed by inositol-pentakisphosphate 2-kinase: IPPK (118026397).

[Reaction sequence 72]
1. (Gal)2 (GlcA)1 (Xyl)1 (Ser)1 <=> (Gal)2 (GalNAc)1 (GlcA)1 (Xyl)1 (Ser)1. UDP-N-acetyl-D-galactosamine + G00157 <=> UDP + G00158 (R05929, EC 2.4.1.174). Catalysed by chondroitin sulfate N-acetylgalactosaminyltransferase 1/2: CSGALNACT1 (118009903), CSGALNACT2 (118023420).
2. (Gal)2 (GalNAc)1 (GlcA)1 (Xyl)1 (Ser)1 <=> (Gal)2 (GalNAc)1 (GlcA)2 (Xyl)1 (Ser)1. UDP-D-glucuronate + G00158 <=> UDP + G00159 (R05931, EC 2.4.1.226). Catalysed by chondroitin polymerizing factor: CHPF (118012013); chondroitin polymerizing factor 2: CHPF2 (118026812); chondroitin sulfate synthase: CHSY3 (118016604), CHSY1 (118022987).
3. (Gal)2 (GalNAc)1 (GlcA)2 (Xyl)1 (Ser)1 <=> (Gal)2 (GalNAc)2 (GlcA)2 (Xyl)1 (Ser)1. UDP-N-acetyl-D-galactosamine + G00159 <=> UDP + G00160 (R05932, EC 2.4.1.175). Catalysed by chondroitin polymerizing factor: CHPF; chondroitin sulfate synthase: CHSY3, CHSY1.

[Reaction sequence 73]
1. (Gal)2 (GlcA)1 (Xyl)1 (Ser)1 <=> (Gal)2 (GlcA)1 (GlcNAc)1 (Xyl)1 (Ser)1. UDP-N-acetyl-D-glucosamine + G00157 <=> UDP + G00162 (R05930, EC 2.4.1.223). Catalysed by alpha-1,4-N-acetylglucosaminyltransferase EXTL2: EXTL2 (118019078); alpha-1,4-N-acetylglucosaminyltransferase EXTL3: EXTL3 (118022124).
2. (Gal)2 (GlcA)1 (GlcNAc)1 (Xyl)1 (Ser)1 <=> (Gal)2 (GlcA)2 (GlcNAc)1 (Xyl)1 (Ser)1. UDP-D-glucuronate + G00162 <=> UDP + G00163 (R05935, EC 2.4.1.225). Catalysed by glucuronyl/N-acetylglucosaminyl transferase EXT1: EXT1 (118015150); glucuronyl/N-acetylglucosaminyl transferase EXT2: EXT2 (118015783).
3. (Gal)2 (GlcA)2 (GlcNAc)1 (Xyl)1 (Ser)1 <=> (Gal)2 (GlcA)2 (GlcNAc)2 (Xyl)1 (Ser)1. UDP-N-acetyl-D-glucosamine + G00163 <=> UDP + G00164 (R05936, EC 2.4.1.224). Catalysed by alpha-1,4-N-acetylglucosaminyltransferase EXTL1: EXTL1 (118019850); alpha-1,4-N-acetylglucosaminyltransferase EXTL3: EXTL3.

[Reaction sequence 74]
1. L-Arginine <=> Guanidinoacetate. L-Arginine + Glycine <=> L-Ornithine + Guanidinoacetate (R00565, EC 2.1.4.1). Catalysed by glycine amidinotransferase: GATM (118002936).
2. Guanidinoacetate <=> Creatine. S-Adenosyl-L-methionine + Guanidinoacetate <=> S-Adenosyl-L-homocysteine + Creatine (R01883, EC 2.1.1.2). Catalysed by guanidinoacetate N-methyltransferase: GAMT (118005113).
3. Creatine <=> Phosphocreatine. ATP + Creatine <=> ADP + Phosphocreatine (R01881, EC 2.7.3.2). Catalysed by creatine kinase: CKB (118002176), CKMT1A (118003189), CKMT2 (118017142); creatine kinase M-type: CKM (117998135).
4. Phosphocreatine <=> Creatinine. Phosphocreatine <=> Creatinine + Orthophosphate (R07420). Non-enzymatic.

The pathway described above: Metabolic pathways - Mirounga leonina (Southern elephant seal)
KEGG pathway mlx01100
